One subsystem of NT5038 (franciscozorrilla/melanie_screen_GEMs), a genome-scale metabolic model of an organism or community that the file does not name: 8 reactions and 4 genes.
The model file names no subsystems; reactions are grouped by the subsystem or pathway that their identifiers have in BiGG, VMH, KEGG or MetaCyc, so a group may be only a fragment of its pathway.

reaction | equation | compartment | EC | gene rule | PMID
Arabinose reductase | L-Arabinose + H+ + NADPH <=> NADP+ + L Arabinitol | cytosol | 1.1.1.2, 1.1.1.21 | NZ_LR793266_1_1209 | -
Beta glucosidase  cellobiose | H2O + Cellobiose => 2 D-Glucose | extracellular space | 3.2.1.21, 3.2.1.74 | NZ_LR793266_1_1532 | -
Beta glucosidase  methyl alpha D glucoside | H2O + Alpha Methyl D glucoside => D-Glucose + Methanol | extracellular space | 3.2.1.21 | NZ_LR793266_1_1532 | -
Beta glucosidase | H2O + Beta Methylglucoside => D-Glucose + Methanol | extracellular space | 3.2.1.21 | NZ_LR793266_1_1532 | -
Inositol catabolic reactions  lumped | ATP + 2-Inosose => ADP + Dihydroxyacetone phosphate + 2 H+ + Malonate semialdehyde | cytosol | - | NZ_LR793266_1_1817 | -
Maltodextrin glucosidase  dextrin | 2 H2O + Dextrin => 2 D-Glucose | cytosol | - | NZ_LR793266_1_1218 | -
Salicin 6 phosphate glucohydrolase | H2O + Salicin 6-phosphate => D-Glucose 6-phosphate + 2 Hydroxymethyl phenol | cytosol | 3.2.1.86 | - | -
Tartrate decarboxylase | H+ + L-tartrate => CO2 + (R)-Glycerate | cytosol | 4.1.1.73 | - | -

Subsystem: Carbohydrates and related molecules